Benzoate degradation in Neisseria gonorrhoeae (strain ATCC 700825 / FA 1090)
Subsystem of Path2Models BMID000000141702, a genome-scale metabolic model of Neisseria gonorrhoeae (strain ATCC 700825 / FA 1090). It holds 4 reactions and 3 genes.
The model assigns no subsystems; reactions are grouped by the KEGG pathway of their KEGG reaction, so a group may be only a fragment of its pathway. Arrows are two-way because the pipeline did not curate directions.

reaction | equation | compartment | EC | gene rule | PMID
R03966 | (3E)-2-oxohex-3-enedioate <=> (3E)-2-oxohex-3-enedioate | intracellular | 5.3.2.-, 5.3.2.6 | NGO1048 | -
4-Oxalocrotonate carboxy-lyase | H(+) + (3E)-2-oxohex-3-enedioate <=> CO(2) + 2-Hydroxy-2,4-pentadienoate | intracellular | 4.1.1.77 | - | -
2-Hydroxymuconate semialdehyde:NAD+ 6-oxidoreductase | 2-Hydroxymuconate semialdehyde + H2O + NAD(+) <=> H(+) + NADH(2-) + (3E)-2-oxohex-3-enedioate | intracellular | 1.2.1.-, 1.2.1.32, 1.2.1.85 | MetaCyc_GI2G_976_MONOMER | -
acetaldehyde:NAD+ oxidoreductase (CoA-acetylating) | H(+) + NADH(2-) + acetyl-CoA(4-) <=> CoA + acetaldehyde + NAD(+) | intracellular | 1.2.1.10 | MetaCyc_GI2G_632_MONOMER | -

Genes: NGO1048, MetaCyc_GI2G_632_MONOMER, MetaCyc_GI2G_976_MONOMER